Cardiolipin Biosynthesis CL(i-12:0/i-15:0/i-22:0/i-20:0) (SMP0052333, PW053241)

Organism: Homo sapiens
Category: Disease

Description:
Cardiolipin (CL) is an important component of the inner mitochondrial membrane where it constitutes about 20% of the total lipid composition. It is essential for the optimal function of numerous enzymes that are involved in mitochondrial energy metabolism. (Wikipedia) Cardiolipin biosynthesis occurs mainly in the mitochondria, but there also exists an alternative synthesis route for CDP-diacylglycerol that takes place in the endoplasmic reticulum. This second route may supplement this pathway. All membrane-localized enzymes are coloured dark green in the image. First, dihydroxyacetone phosphate (or glycerone phosphate) from glycolysis is used by the cytosolic enzyme glycerol-3-phosphate dehydrogenase [NAD(+)] to synthesize sn-glycerol 3-phosphate. Second, the mitochondrial outer membrane enzyme glycerol-3-phosphate acyltransferase esterifies an acyl-group to the sn-1 position of sn-glycerol 3-phosphate to form 1-acyl-sn-glycerol 3-phosphate (lysophosphatidic acid or LPA). Third, the enzyme 1-acyl-sn-glycerol-3-phosphate acyltransferase converts LPA into phosphatidic acid (PA or 1,2-diacyl-sn-glycerol 3-phosphate) by esterifying an acyl-group to the sn-2 position of the glycerol backbone. PA is then transferred to the inner mitochondrial membrane to continue cardiolipin synthesis. Fourth, magnesium-dependent phosphatidate cytidylyltransferase catalyzes the conversion of PA into CDP-diacylglycerol. Fifth, CDP-diacylglycerol--glycerol-3-phosphate 3-phosphatidyltransferase synthesizes phosphatidylglycerophosphate (PGP). Sixth, phosphatidylglycerophosphatase and protein-tyrosine phosphatase dephosphorylates PGP to form phosphatidylglycerol (PG). Last, cardiolipin synthase catalyzes the synthesis of cardiolipin by transferring a phosphatidyl group from a second CDP-diacylglycerol to PG. It requires a divalent metal cation cofactor. Newly synthesized cardiolipins undergo remodeling, a process carried out by the enzyme tafazzin. A mutated tafazzin gene disrupts this post-synthetic remodeling and causes Barth syndrome (BTHS), an X-linked human disease (PMID: 16973164). BTHS patients seem to lack acyl specificity and consequently, many potential cardiolipin species can exist (PMID: 16226238).

Proteins:
Phosphatidate cytidylyltransferase 2 (CDS2, O95674); Cardiolipin synthase (CRLS1, Q9UJA2); CDP-diacylglycerol--glycerol-3-phosphate 3-phosphatidyltransferase, mitochondrial (PGS1, Q32NB8); Glycerol-3-phosphate acyltransferase 1, mitochondrial (GPAM, Q9HCL2); Glycerol-3-phosphate dehydrogenase [NAD(+)], cytoplasmic (GPD1, P21695); Phosphatidylglycerophosphatase and protein-tyrosine phosphatase 1 (PTPMT1, Q8WUK0); 1-acyl-sn-glycerol-3-phosphate acyltransferase epsilon (AGPAT5, Q9NUQ2)

Metabolites:
CDP-DG(i-12:0/i-15:0); CDP-DG(i-22:0/i-20:0); CL(i-12:0/i-15:0/i-22:0/i-20:0); Coenzyme A; Cytidine monophosphate; Cytidine triphosphate; Dihydroxyacetone phosphate; Glycerol 3-phosphate; Hydrogen Ion; Isododecanoyl-CoA; Isopentadecanoyl-CoA; LPA(i-12:0/0:0); NAD; NADH; PA(i-12:0/i-15:0); PG(i-12:0/i-15:0); PGP(i-12:0/i-15:0); Phosphate; Pyrophosphate; Water

Steps:
1. NADH + Dihydroxyacetone phosphate + Hydrogen Ion => NAD + Glycerol 3-phosphate; catalysed by Glycerol-3-phosphate dehydrogenase [NAD(+)], cytoplasmic (GPD1)
2. Isododecanoyl-CoA + Glycerol 3-phosphate => Coenzyme A + LPA(i-12:0/0:0); catalysed by Glycerol-3-phosphate acyltransferase 1, mitochondrial (GPAM)
3. LPA(i-12:0/0:0) + Isopentadecanoyl-CoA => Coenzyme A + PA(i-12:0/i-15:0); catalysed by 1-acyl-sn-glycerol-3-phosphate acyltransferase epsilon (AGPAT5)
4. Cytidine triphosphate + PA(i-12:0/i-15:0) => Pyrophosphate + CDP-DG(i-12:0/i-15:0); catalysed by Phosphatidate cytidylyltransferase 2 (CDS2); EC 2.7.7.41
5. Glycerol 3-phosphate + CDP-DG(i-12:0/i-15:0) => PGP(i-12:0/i-15:0) + Cytidine monophosphate; catalysed by CDP-diacylglycerol--glycerol-3-phosphate 3-phosphatidyltransferase, mitochondrial (PGS1); EC 2.7.8.5
6. PGP(i-12:0/i-15:0) + Water => PG(i-12:0/i-15:0) + Phosphate; catalysed by Phosphatidylglycerophosphatase and protein-tyrosine phosphatase 1 (PTPMT1)
7. PG(i-12:0/i-15:0) + CDP-DG(i-22:0/i-20:0) => Cytidine monophosphate + CL(i-12:0/i-15:0/i-22:0/i-20:0); catalysed by Cardiolipin synthase (CRLS1)

Linked pathways:
Glycolysis via Dihydroxyacetone phosphate

References:
PMID 16678169, PMID 21173190, PMID 22409430, PMID 18238778, PMID 16460752, PMID 24549054, PMID 7772607, PMID 14702039, PMID 17974005